Bifidobacterium bifidum NCIMB 41171 (cgj-tang/MAMBO_MCMC_run): Arginine and proline metabolism
Organism: Bifidobacterium bifidum NCIMB 41171
16 reactions and 24 genes.
The model file names no subsystems; reactions are grouped by the subsystem or pathway that their identifiers have in BiGG, VMH, KEGG or MetaCyc, so a group may be only a fragment of its pathway.

1. Aminobutyraldehyde dehydrogenase, EC 1.2.1.19
   4-Aminobutanal + H2O + NAD+ → 4-Aminobutanoate + 2 H+ + NADH  (cytosol)
   Genes: 0000000.0.peg.1695 [g11]

2. acetylornithine transaminase, EC 2.6.1.11
   N(2)-acetyl-L-ornithine + 2-Oxoglutarate ⇌ 2-acetamido-5-oxopentanoate + L-glutamate(1-)  (cytosol)
   Genes: 398513.5.peg.582 [g34]

3. N-acetyl-g-glutamyl-phosphate reductase, EC 1.2.1.38
   2-acetamido-5-oxopentanoate + NADP+ + phosphate ⇌ N-acetyl-L-gamma-glutamyl phosphate(3-) + H+ + NADPH  (cytosol)
   Genes: 398513.5.peg.585 [g52]

4. N-acetylglutamate synthase, EC 2.3.1.1
   Acetyl-CoA + L-glutamate(1-) → N-acetyl-L-glutamate(2-) + CoA + H+  (cytosol)
   Genes: 398513.5.peg.584 [g22]

5. acetylglutamate kinase, EC 2.7.2.8
   N-acetyl-L-glutamate(2-) + ATP → N-acetyl-L-gamma-glutamyl phosphate(3-) + ADP  (cytosol)
   Genes: 398513.5.peg.583 [g21]

6. glutamate 5-kinase, EC 2.7.2.11
   ATP + L-glutamate(1-) → ADP + L-Glutamate 5-phosphate  (cytosol)
   Genes: 398513.5.peg.927 [g221]

7. Glutamate-5-semialdehyde dehydrogenase, reversible, EC 1.2.1.41
   L-Glutamate 5-phosphate + H+ + NADPH ⇌ L-Glutamate 5-semialdehyde + NADP+ + phosphate  (cytosol)
   Genes: 398513.5.peg.554 [g198]

8. L-glutamate 5-semialdehyde dehydratase (spontaneous), EC 2.4.1.38
   L-Glutamate 5-semialdehyde → 1-Pyrroline-5-carboxylate + H2O + H+  (cytosol)

9. L-ProlineNADP+ 5-oxidoreductase, EC 1.5.1.2
   NADP+ + L-proline ⇌ 1-Pyrroline-5-carboxylate + 2 H+ + NADPH  (cytosol)
   Genes: 398513.5.peg.629 [g314]

10. argininosuccinate lyase, EC 4.3.2.1
   N(omega)-(L-Arginino)succinate ⇌ L-argininium(1+) + Fumarate  (cytosol)
   Genes: 398513.5.peg.573 [g80] or 398513.5.peg.63 [g48]

11. carbamoyl-phosphate synthase (glutamine-hydrolysing), EC 6.3.5.5
   2 ATP + L-glutamine + H2O + Bicarbonate → 2 ADP + Carbamoyl phosphate + L-glutamate(1-) + 2 H+ + phosphate  (cytosol)
   Genes: 398513.5.peg.738 [g110] and 398513.5.peg.739 [g111]

12. N-acetylornithine carbamoyltransferase, EC 2.1.3.9
   N(2)-acetyl-L-ornithine + Carbamoyl phosphate → N-Acetyl-L-citrulline + phosphate  (cytosol)
   Genes: 398513.5.peg.581 [g29]

13. ornithine carbamoyltransferase, EC 2.1.3.3
   Carbamoyl phosphate + Ornithine ⇌ L-citrulline + H+ + phosphate  (cytosol)
   Genes: 0000000.0.peg.581 [g308]

14. L-erythro-4-Hydroxyglutamate:2-oxoglutarate aminotransferase, EC 2.6.1.1
   2-Oxoglutarate + erythro-4-hydroxy-L-glutamate(1-) → 4-hydroxy-2-oxoglutarate(2-) + L-glutamate(1-)  (cytosol)
   Genes: 0000000.0.peg.1106 [g167] or 0000000.0.peg.1407 [g168] or 0000000.0.peg.283 [g169] or (0000000.0.peg.620 [g170] and 0000000.0.peg.621 [g171]) or 0000000.0.peg.928 [g172] or 0000000.0.peg.962 [g173] or 0000000.0.peg.993 [g174]

15. methylthioadenosine nucleosidase, EC 3.2.2.16
   5-Methylthioadenosine + H2O → 5-Methylthio-D-ribose + Adenine  (cytosol)
   Genes: 0000000.0.peg.1469 [g53]

16. L-ProlineNAD+ 5-oxidoreductase, EC 1.5.1.2
   NAD+ + L-proline → 1-Pyrroline-5-carboxylate + 2 H+ + NADH  (cytosol)
   Genes: 0000000.0.peg.629 [g352]